Lysine metabolism in Enterococcus faecium EnGen0305
Subsystem of AGORA2 Enterococcus faecium EnGen0305, a genome-scale metabolic model of Enterococcus faecium EnGen0305, version 2.01. It holds 9 reactions and 12 genes.

1. Lysine biosynthesis AAA pathway 2/AcetylCoA to Lysine (ACCOALYS2)
   N2-Acetyl-L-aminoadipyl-delta-phosphate + NADPH => N2-Acetyl-L-aminoadipate semialdehyde + NADP+ + phosphate  (cytosol)
   Genes: UK3_RS11630 or E6A31_RS02070
   MetaNetX MNXR22677

2. N2-(D-1-carboxylethyl)-L-lysine:NADP+ oxidoreductase (L-lysine-forming) (CELYSOR)
   H2O + Lysopine + NADP+ <=> H+ + L-lysine + NADPH + Pyruvate  (cytosol)
   Genes: UK3_RS13030 or WP_002298207.1

3. lysine decarboxylase (LYSDC), EC 4.1.1.18
   H+ + L-lysine => 1,5-Diaminopentane + CO2  (cytosol)
   MetaNetX MNXR3346

4. 4-hydroxy-tetrahydrodipicolinate synthase (4HTHDS)
   L-Aspartate 4-semialdehyde + Pyruvate <=> 4-hydroxy-tetrahydrodipicolinate + H2O + H+  (cytosol)
   Genes: 1158641.3.1107.peg or 1158641.3.1761.peg

5. 4-hydroxy-tetrahydrodipicolinate reductase (4HTHDR)
   4-hydroxy-tetrahydrodipicolinate + H+ + NADH <=> H2O + NAD+ + 2,3,4,5-Tetrahydrodipicolinate  (cytosol)
   Genes: 1158641.3.1760.peg

6. L,L-diaminopimelate aminotransferase (irreversible) (26DAPLLATi)
   L-glutamate + H2O + H+ + 2,3,4,5-Tetrahydrodipicolinate => LL-2,6-Diaminoheptanedioate + 2-Oxoglutarate  (cytosol)
   Genes: 1158641.3.1759.peg

7. diaminopimelate epimerase (DAPE), EC 5.1.1.7
   LL-2,6-Diaminoheptanedioate <=> meso-2,6-Diaminoheptanedioate  (cytosol)
   Genes: UK3_RS11650 or dapF
   MetaNetX MNXR1432

8. Acetyl-L,L-diaminopimelate aminotransferase (ACEDIPIT), EC 2.6.1.-
   2-Oxoglutarate + N6-Acetyl-LL-2,6-diaminoheptanedioate <=> N Acetyl L 2 amino 6 oxopimelate + L-glutamate  (cytosol)
   Genes: 1158641.3.1756.peg
   MetaNetX MNXR36038

9. N-acetyl-L,L-diaminopimelate deacetylase irreversible (DAPDAi)
   H2O + N6-Acetyl-LL-2,6-diaminoheptanedioate => LL-2,6-Diaminoheptanedioate + Acetate  (cytosol)
   Genes: 1158641.3.1762_17.peg